# 2-Oxocarboxylic acid metabolism - Sulfurovum indicum
KEGG pathway sinu01210
Organism: Sulfurovum indicum (Prokaryotes > Bacteria > Campylobacterota > Sulfurovum)
Derived from the reference map by orthology, which does not show that the pathway is active here.
Class: Pathway map

Valine/isoleucine biosynthesis, pyruvate => valine / 2-oxobutanoate => isoleucine (module M00019, complete in this genome):
Step 1: Pyruvate => (S)-2-Acetolactate. (S)-2-Acetolactate + CO2 <=> 2 Pyruvate (R00226, EC 2.2.1.6). Catalysed by acetolactate synthase I/II/III large subunit: IMZ28_02920; acetolactate synthase I/III small subunit: ilvN (IMZ28_02925).
Step 2: (S)-2-Acetolactate <=> 3-Hydroxy-3-methyl-2-oxobutanoic acid (R05071, EC 1.1.1.86). Catalysed by ketol-acid reductoisomerase: ilvC (IMZ28_08830).
Step 3: 3-Hydroxy-3-methyl-2-oxobutanoic acid => (R)-2,3-Dihydroxy-3-methylbutanoate. (R)-2,3-Dihydroxy-3-methylbutanoate + NADP+ <=> 3-Hydroxy-3-methyl-2-oxobutanoic acid + NADPH + H+ (R04440, EC 1.1.1.86). Catalysed by ketol-acid reductoisomerase: ilvC.
  Alternative to steps 2-3: (S)-2-Acetolactate => (R)-2,3-Dihydroxy-3-methylbutanoate. (R)-2,3-Dihydroxy-3-methylbutanoate + NADP+ <=> (S)-2-Acetolactate + NADPH + H+ (R04439, EC 1.1.1.86). Catalysed by ketol-acid reductoisomerase: ilvC.
Step 4: (R)-2,3-Dihydroxy-3-methylbutanoate => 3-Methyl-2-oxobutanoic acid. (R)-2,3-Dihydroxy-3-methylbutanoate <=> 3-Methyl-2-oxobutanoic acid + H2O (R04441, EC 4.2.1.9). Catalysed by dihydroxy-acid dehydratase: ilvD (IMZ28_00600).
Step 5: 3-Methyl-2-oxobutanoic acid <=> L-Valine. L-Valine + 2-Oxoglutarate <=> 3-Methyl-2-oxobutanoic acid + L-Glutamate (R01214, EC 2.6.1.42). Catalysed by branched-chain amino acid aminotransferase: IMZ28_09590.
Step 6: New starting compound: 2-Oxobutanoate => (S)-2-Aceto-2-hydroxybutanoate. Pyruvate + 2-Oxobutanoate <=> (S)-2-Aceto-2-hydroxybutanoate + CO2 (R08648, EC 2.2.1.6). Catalysed by acetolactate synthase I/II/III large subunit: IMZ28_02920; acetolactate synthase I/III small subunit: ilvN.
Step 7: (S)-2-Aceto-2-hydroxybutanoate <=> (R)-3-Hydroxy-3-methyl-2-oxopentanoate (R05069, EC 1.1.1.86). Catalysed by ketol-acid reductoisomerase: ilvC.
Step 8: (R)-3-Hydroxy-3-methyl-2-oxopentanoate => (R)-2,3-Dihydroxy-3-methylpentanoate. (R)-2,3-Dihydroxy-3-methylpentanoate + NADP+ <=> (R)-3-Hydroxy-3-methyl-2-oxopentanoate + NADPH + H+ (R05068, EC 1.1.1.86). Catalysed by ketol-acid reductoisomerase: ilvC.
Step 9: (R)-2,3-Dihydroxy-3-methylpentanoate => (S)-3-Methyl-2-oxopentanoic acid. (R)-2,3-Dihydroxy-3-methylpentanoate <=> (S)-3-Methyl-2-oxopentanoic acid + H2O (R05070, EC 4.2.1.9). Catalysed by dihydroxy-acid dehydratase: ilvD.
Step 10: (S)-3-Methyl-2-oxopentanoic acid <=> L-Isoleucine. L-Isoleucine + 2-Oxoglutarate <=> (S)-3-Methyl-2-oxopentanoic acid + L-Glutamate (R02199, EC 2.6.1.42). Catalysed by branched-chain amino acid aminotransferase: IMZ28_09590.

Citrate cycle, first carbon oxidation, oxaloacetate => 2-oxoglutarate (module M00010, complete in this genome):
Step 1: Oxaloacetate + Acetyl-CoA => Citrate. Citrate + CoA <=> Acetyl-CoA + H2O + Oxaloacetate (R00351, EC 2.3.3.1). Catalysed by citrate synthase: IMZ28_00445.
Step 2: Citrate => Isocitrate. Citrate <=> cis-Aconitate + H2O (R01325, EC 4.2.1.3). Catalysed by aconitate hydratase 2 / 2-methylisocitrate dehydratase: IMZ28_06860. Then: Isocitrate <=> cis-Aconitate + H2O (R01900, EC 4.2.1.3). Catalysed by aconitate hydratase 2 / 2-methylisocitrate dehydratase: IMZ28_06860. Alternatively: Citrate <=> Isocitrate (R01324, EC 4.2.1.3). Catalysed by aconitate hydratase 2 / 2-methylisocitrate dehydratase: IMZ28_06860.
Step 3: Isocitrate => 2-Oxoglutarate. Isocitrate + NADP+ <=> Oxalosuccinate + NADPH + H+ (R01899, EC 1.1.1.42). Catalysed by isocitrate dehydrogenase: IMZ28_08090. Then: Oxalosuccinate <=> 2-Oxoglutarate + CO2 (R00268, EC 1.1.1.42). Catalysed by isocitrate dehydrogenase: IMZ28_08090. Alternatively: Isocitrate + NADP+ <=> 2-Oxoglutarate + CO2 + NADPH + H+ (R00267, EC 1.1.1.42). Catalysed by isocitrate dehydrogenase: IMZ28_08090.

Ornithine biosynthesis, glutamate => ornithine (module M00028, complete in this genome):
Step 1: L-Glutamate => N-Acetyl-L-glutamate. Acetyl-CoA + L-Glutamate <=> CoA + N-Acetyl-L-glutamate (R00259, EC 2.3.1.1). Catalysed by amino-acid N-acetyltransferase: IMZ28_06325; glutamate N-acetyltransferase / amino-acid N-acetyltransferase: argJ (IMZ28_01550).
Step 2: N-Acetyl-L-glutamate => N-Acetyl-L-glutamate 5-phosphate. ATP + N-Acetyl-L-glutamate <=> ADP + N-Acetyl-L-glutamate 5-phosphate (R02649, EC 2.7.2.8). Catalysed by acetylglutamate kinase: argB (IMZ28_07885).
Step 3: N-Acetyl-L-glutamate 5-phosphate => N-Acetyl-L-glutamate 5-semialdehyde. N-Acetyl-L-glutamate 5-semialdehyde + Orthophosphate + NADP+ <=> N-Acetyl-L-glutamate 5-phosphate + NADPH + H+ (R03443, EC 1.2.1.38). Catalysed by N-acetyl-gamma-glutamyl-phosphate reductase: IMZ28_04440.
Step 4: N-Acetyl-L-glutamate 5-semialdehyde => N-Acetylornithine. N-Acetylornithine + 2-Oxoglutarate <=> N-Acetyl-L-glutamate 5-semialdehyde + L-Glutamate (R02283, EC 2.6.1.11). Catalysed by acetylornithine/N-succinyldiaminopimelate aminotransferase: IMZ28_07980.
Step 5: N-Acetylornithine => L-Ornithine. N-Acetylornithine + L-Glutamate <=> L-Ornithine + N-Acetyl-L-glutamate (R02282, EC 2.3.1.35). Catalysed by glutamate N-acetyltransferase / amino-acid N-acetyltransferase: argJ.

Leucine biosynthesis, 2-oxoisovalerate => 2-oxoisocaproate (module M00432, complete in this genome):
Step 1: 3-Methyl-2-oxobutanoic acid + Acetyl-CoA => alpha-Isopropylmalate. alpha-Isopropylmalate + CoA <=> Acetyl-CoA + 3-Methyl-2-oxobutanoic acid + H2O (R01213, EC 2.3.3.13). Catalysed by 2-isopropylmalate synthase: IMZ28_02275.
Step 2: alpha-Isopropylmalate => (2R,3S)-3-Isopropylmalate. alpha-Isopropylmalate <=> 2-Isopropylmaleate + H2O (R03968, EC 4.2.1.33). Catalysed by 3-isopropylmalate/(R)-2-methylmalate dehydratase large subunit: IMZ28_10080; 3-isopropylmalate/(R)-2-methylmalate dehydratase small subunit: IMZ28_03375. Then: (2R,3S)-3-Isopropylmalate <=> 2-Isopropylmaleate + H2O (R04001, EC 4.2.1.33). Catalysed by 3-isopropylmalate/(R)-2-methylmalate dehydratase large subunit: IMZ28_10080; 3-isopropylmalate/(R)-2-methylmalate dehydratase small subunit: IMZ28_03375.
Step 3: (2R,3S)-3-Isopropylmalate => 4-Methyl-2-oxopentanoate. (2R,3S)-3-Isopropylmalate + NAD+ <=> (2S)-2-Isopropyl-3-oxosuccinate + NADH + H+ (R04426, EC 1.1.1.85). Catalysed by 3-isopropylmalate dehydrogenase: leuB (IMZ28_03380). Then: 4-Methyl-2-oxopentanoate + CO2 <=> (2S)-2-Isopropyl-3-oxosuccinate (R01652). Non-enzymatic.

Isoleucine biosynthesis, pyruvate => 2-oxobutanoate (module M00535, partly present):
Step 1: Pyruvate => (R)-2-Methylmalate. Reaction R07399. No gene is listed for this step.
Step 2: (R)-2-Methylmalate => 2-Methylmaleate. (R)-2-Methylmalate <=> 2-Methylmaleate + H2O (R03896, EC 4.2.1.35). Catalysed by 3-isopropylmalate/(R)-2-methylmalate dehydratase large subunit: IMZ28_10080; 3-isopropylmalate/(R)-2-methylmalate dehydratase small subunit: IMZ28_03375.
Step 3: 2-Methylmaleate => D-erythro-3-Methylmalate. 2-Methylmaleate + H2O <=> D-erythro-3-Methylmalate (R03898, EC 4.2.1.35). Catalysed by 3-isopropylmalate/(R)-2-methylmalate dehydratase large subunit: IMZ28_10080; 3-isopropylmalate/(R)-2-methylmalate dehydratase small subunit: IMZ28_03375.
Step 4: D-erythro-3-Methylmalate => 2-Oxobutanoate. 2-Oxobutanoate + CO2 + NADH + H+ <=> D-erythro-3-Methylmalate + NAD+ (R00994, EC 1.1.1.85). Catalysed by 3-isopropylmalate dehydrogenase: leuB.

Further reactions:
  L-Aspartate => 4-Phospho-L-aspartate. ATP + L-Aspartate <=> ADP + 4-Phospho-L-aspartate (R00480, EC 2.7.2.4). Catalysed by aspartate kinase: IMZ28_08705.
  4-Phospho-L-aspartate => L-Aspartate 4-semialdehyde. L-Aspartate 4-semialdehyde + Orthophosphate + NADP+ <=> 4-Phospho-L-aspartate + NADPH + H+ (R02291, EC 1.2.1.11). Catalysed by aspartate-semialdehyde dehydrogenase: IMZ28_03730.
  Links 2-Oxoglutarate + L-Phenylalanine and L-Glutamate + Phenylpyruvate. L-Phenylalanine + 2-Oxoglutarate <=> Phenylpyruvate + L-Glutamate (R00694, EC 2.6.1.1). Catalysed by aspartate aminotransferase: IMZ28_06965.
  Links 2-Oxoglutarate + L-Tyrosine and L-Glutamate + 3-(4-Hydroxyphenyl)pyruvate. L-Tyrosine + 2-Oxoglutarate <=> 3-(4-Hydroxyphenyl)pyruvate + L-Glutamate (R00734, EC 2.6.1.1). Catalysed by aspartate aminotransferase: IMZ28_06965.
  2-Oxoglutarate => Succinyl-CoA. 2 Reduced ferredoxin + Succinyl-CoA + CO2 + 2 H+ <=> 2 Oxidized ferredoxin + 2-Oxoglutarate + CoA (R01197, EC 1.2.7.11, 1.2.7.3). Catalysed by 2-oxoglutarate/2-oxoacid ferredoxin oxidoreductase subunit alpha: IMZ28_08050; 2-oxoglutarate/2-oxoacid ferredoxin oxidoreductase subunit beta: IMZ28_05230, IMZ28_08045; 2-oxoglutarate ferredoxin oxidoreductase subunit delta: IMZ28_08055; 2-oxoglutarate ferredoxin oxidoreductase subunit gamma: IMZ28_08040.
  Pyruvate => Acetyl-CoA. 2 Reduced ferredoxin + Acetyl-CoA + CO2 + 2 H+ <=> 2 Oxidized ferredoxin + Pyruvate + CoA (R01196, EC 1.2.7.1, 1.2.7.11). Catalysed by pyruvate ferredoxin oxidoreductase alpha subunit: IMZ28_09835; pyruvate ferredoxin oxidoreductase beta subunit: IMZ28_09830; pyruvate ferredoxin oxidoreductase delta subunit: IMZ28_09840; pyruvate ferredoxin oxidoreductase gamma subunit: IMZ28_09845; 2-oxoglutarate/2-oxoacid ferredoxin oxidoreductase subunit alpha: IMZ28_08050; 2-oxoglutarate/2-oxoacid ferredoxin oxidoreductase subunit beta: IMZ28_05230, IMZ28_08045.
  Pyruvate => Acetyl-CoA. Pyruvate + CoA + Oxidized flavodoxin <=> Acetyl-CoA + CO2 + Reduced flavodoxin (R10866, EC 1.2.8.1). Catalysed by pyruvate synthase (flavodoxin) subunit A: IMZ28_09835; pyruvate synthase (flavodoxin) subunit B: IMZ28_09830; pyruvate synthase (flavodoxin) subunit C: IMZ28_09845; pyruvate synthase (flavodoxin) subunit D: IMZ28_09840.
  2-Oxobutanoate => Propanoyl-CoA. 2 Oxidized ferredoxin + 2-Oxobutanoate + CoA <=> 2 Reduced ferredoxin + Propanoyl-CoA + CO2 + 2 H+ (R01199, EC 1.2.7.1). Catalysed by pyruvate ferredoxin oxidoreductase alpha subunit: IMZ28_09835; pyruvate ferredoxin oxidoreductase beta subunit: IMZ28_09830; pyruvate ferredoxin oxidoreductase delta subunit: IMZ28_09840; pyruvate ferredoxin oxidoreductase gamma subunit: IMZ28_09845.
  2-Oxobutanoate <=> (S)-2-Aminobutanoate. (S)-2-Aminobutanoate + 2-Oxoglutarate <=> 2-Oxobutanoate + L-Glutamate (R10991, EC 2.6.1.42). Catalysed by branched-chain amino acid aminotransferase: IMZ28_09590.
  Oxaloacetate <=> L-Aspartate. L-Aspartate + 2-Oxoglutarate <=> Oxaloacetate + L-Glutamate (R00355, EC 2.6.1.1). Catalysed by aspartate aminotransferase: IMZ28_06965.
  alpha-Isopropylmalate => (2R,3S)-3-Isopropylmalate. (2R,3S)-3-Isopropylmalate <=> alpha-Isopropylmalate (R10170, EC 4.2.1.33). Catalysed by 3-isopropylmalate/(R)-2-methylmalate dehydratase large subunit: IMZ28_10080; 3-isopropylmalate/(R)-2-methylmalate dehydratase small subunit: IMZ28_03375.
  (2R,3S)-3-Isopropylmalate => 4-Methyl-2-oxopentanoate. (2R,3S)-3-Isopropylmalate + NAD+ <=> 4-Methyl-2-oxopentanoate + CO2 + NADH + H+ (R10052, EC 1.1.1.85). Catalysed by 3-isopropylmalate dehydrogenase: leuB.
  4-Methyl-2-oxopentanoate <=> L-Leucine. L-Leucine + 2-Oxoglutarate <=> 4-Methyl-2-oxopentanoate + L-Glutamate (R01090, EC 2.6.1.42). Catalysed by branched-chain amino acid aminotransferase: IMZ28_09590.
  2-(2'-Methylthio)ethylmalic acid <=> 3-(2'-Methylthio)ethylmalic acid (R08620, EC 4.2.1.170). Catalysed by 3-isopropylmalate/(R)-2-methylmalate dehydratase large subunit: IMZ28_10080.
  Links 2-Oxo-5-methylthiopentanoic acid and Homomethionine. 2-Oxo-5-methylthiopentanoic acid + L-Amino acid <=> Homomethionine + 2-Oxo acid (R08622, EC 2.6.1.-). Catalysed by branched-chain amino acid aminotransferase: IMZ28_09590.
  2-(3'-Methylthio)propylmalic acid <=> 3-(3'-Methylthio)propylmalic acid (R08624, EC 4.2.1.170). Catalysed by 3-isopropylmalate/(R)-2-methylmalate dehydratase large subunit: IMZ28_10080.
  Links 2-Oxo-6-methylthiohexanoic acid and Dihomomethionine. 2-Oxo-6-methylthiohexanoic acid + L-Amino acid <=> Dihomomethionine + 2-Oxo acid (R08626, EC 2.6.1.-). Catalysed by branched-chain amino acid aminotransferase: IMZ28_09590.
  2-(4'-Methylthio)butylmalic acid <=> 3-(4'-Methylthio)butylmalic acid (R08628, EC 4.2.1.170). Catalysed by 3-isopropylmalate/(R)-2-methylmalate dehydratase large subunit: IMZ28_10080.
  2-(5'-Methylthio)pentylmalic acid <=> 3-(5'-Methylthio)pentylmalic acid (R08634, EC 4.2.1.170). Catalysed by 3-isopropylmalate/(R)-2-methylmalate dehydratase large subunit: IMZ28_10080.
  2-(6'-Methylthio)hexylmalic acid <=> 3-(6'-Methylthio)hexylmalic acid (R08641, EC 4.2.1.170). Catalysed by 3-isopropylmalate/(R)-2-methylmalate dehydratase large subunit: IMZ28_10080.
  2-(7'-Methylthio)heptylmalic acid <=> 3-(7'-Methylthio)heptylmalic acid (R08645, EC 4.2.1.170). Catalysed by 3-isopropylmalate/(R)-2-methylmalate dehydratase large subunit: IMZ28_10080.

Modules complete in this genome:
  Valine/isoleucine biosynthesis, pyruvate => valine / 2-oxobutanoate => isoleucine (M00019)
  Ornithine biosynthesis, glutamate => ornithine (M00028)
  Citrate cycle, first carbon oxidation, oxaloacetate => 2-oxoglutarate (M00010)
  Citrate cycle, second carbon oxidation, 2-oxoglutarate => oxaloacetate (M00011)
  Leucine biosynthesis, 2-oxoisovalerate => 2-oxoisocaproate (M00432)
  Pyruvate oxidation, pyruvate => acetyl-CoA (M00307)
